One subsystem of AGORA2 Acinetobacter baumannii ABNIH18, a genome-scale metabolic model of Acinetobacter baumannii ABNIH18, version 2.01: 5 reactions and 4 genes.

1. Propanoate:CoA ligase (AMP-forming) irreversible
   ATP + H+ + Propionate → Propinol adenylate + Diphosphate  (cytosol)
   Genes: ABNIH18_RS26180

2. Propinol Adenylate:Coa Ligase (AMP-Forming) Ec:6.2.1.17 Ec:6.2.1.1
   Propinol adenylate + CoA ⇌ AMP + H+ + Propanoyl-CoA  (cytosol)
   Genes: ABNIH18_RS26180
   MetaNetX MNXR5630

3. ATP:(R)-Glycerate 3-Phosphotransferase Ec:2.7.1.31
   ATP + D-glycerate → 3-Phospho-D-glycerate + ADP + H+  (cytosol)
   Genes: ABNIH18_RS29460
   MetaNetX MNXR2756

4. Isocitrate:NADP+ Oxidoreductase (Decarboxylating) Ec:1.1.1.42
   Isocitrate + NADP+ ⇌ oxalatosuccinate(3-) + H+ + NADPH  (cytosol)
   Genes: ABNIH18_RS24625 or ABNIH18_RS24635
   KEGG R01899; MetaNetX MNXR105340

5. Oxalosuccinate:NADP+ Oxidoreductase (Decarboxylating) Ec:1.1.1.42
   oxalatosuccinate(3-) + H+ → 2-Oxoglutarate + CO2  (cytosol)
   Genes: ABNIH18_RS24635 or ABNIH18_RS24625
   KEGG R00268; MetaNetX MNXR105305

Subsystem: Unassigned